Pseudomonas putida KT2440 merged with RP_model_1_4 (brsynth/rptools): seed:Pyruvate metabolism II
Organism: Pseudomonas putida KT2440
8 reactions and 13 genes.

1. R2DA81553, EC 2.3.1.12, 2.3.1.168
   (R)-dihydrolipoamide + acetyl-CoA <=> CoA + S(6)-acetyldihydrolipoamide  (cytoplasm)
   Genes: Q88QZ6_PSEPK
   MetaNetX MNXR102430

2. R3662C7FC, EC 6.2.1.1
   diphosphate + AMP + acetyl-CoA <=> CoA + acetate + ATP  (cytoplasm)
   Genes: ACSA1_PSEPK or ACSA2_PSEPK
   Rhea 23176, 23177; KEGG R00235; MetaNetX MNXR95413

3. R3E60B554, EC 2.7.2.1, 2.7.2.15
   acetate + ATP <=> acetyl phosphate + ADP  (cytoplasm)
   Rhea 11352, 11353; KEGG R00315; MetaNetX MNXR95269

4. REA1C9317, EC 2.3.1.8
   CoA + acetyl phosphate <=> acetyl-CoA + phosphate  (cytoplasm)
   Genes: PTA_PSEPK
   Rhea 19521, 19522; KEGG R00230; MetaNetX MNXR103319

5. R60B0BE3, EC 1.2.1.10
   CoA + acetaldehyde + NAD(+) <=> H(+) + NADH + acetyl-CoA  (cytoplasm)
   Genes: pWW0_093
   Rhea 23288, 23289; KEGG R00228; MetaNetX MNXR95210

6. R65796506_2, EC 1.2.1.3, 1.2.1.5
   2 H(+) + NADH + acetate <=> H2O + acetaldehyde + NAD(+)  (cytoplasm)
   Genes: Q88QE9_PSEPK
   Rhea 25294, 25295; KEGG R00710; MetaNetX MNXR95749

7. R65796506_1, EC 1.2.1.3, 1.2.1.5
   H2O + acetaldehyde + NAD(+) => 2 H(+) + NADH + acetate  (cytoplasm)
   Genes: Q88CC3_PSEPK or Q88H97_PSEPK or Q88JF5_PSEPK or Q88JG9_PSEPK or Q88JR0_PSEPK or Q88QE9_PSEPK
   Rhea 25294, 25295; KEGG R00710; MetaNetX MNXR95749

8. RF10CB6AE, EC 1.8.1.4
   (R)-dihydrolipoamide + NAD(+) <=> H(+) + NADH + (R)-lipoamide  (cytoplasm)
   Genes: Q88C17_PSEPK or Q88FB1_PSEPK
   Rhea 33059, 33060; KEGG R01698; MetaNetX MNXR100066